One subsystem of AGORA 1.03 Bacteroides sp. 1_1_6, a genome-scale metabolic model of Bacteroides sp. 1_1_6: 8 reactions and 11 genes.

1. glutamate racemase, EC 5.1.1.3
   D-Glutamate ⇌ L-glutamate(1-)  (cytosol)
   Genes: 469586.3.peg.3520

2. Glutamine Synthetase, EC 6.3.1.2
   ATP + L-glutamate(1-) + Ammonium → ADP + L-glutamine + proton + hydrogenphosphate  (cytosol)
   Genes: 469586.3.peg.1002 or 469586.3.peg.2066 or 469586.3.peg.681

3. glutaminase, EC 1.4.1.13, 1.4.7.1, 3.5.1.2
   L-glutamine + Water → L-glutamate(1-) + Ammonium  (cytosol)
   Genes: 469586.3.peg.4708

4. Glutamate Decarboxylase, EC 4.1.1.15
   L-glutamate(1-) + proton → 4-Aminobutanoate + carbon dioxide  (cytosol)
   Genes: 469586.3.peg.4707

5. glutamate dehydrogenase (NAD), EC 1.4.1.2, 1.4.1.3, 1.4.1.4
   L-glutamate(1-) + Water + Nicotinamide adenine dinucleotide → 2-Oxoglutarate + proton + Nicotinamide adenine dinucleotide - reduced + Ammonium  (cytosol)
   Genes: 469586.3.peg.3117 or 469586.3.peg.3165

6. glutamate dehydrogenase (NADP), EC 1.4.1.13, 1.4.1.3, 1.4.1.4
   L-glutamate(1-) + Water + Nicotinamide adenine dinucleotide phosphate ⇌ 2-Oxoglutarate + proton + Nicotinamide adenine dinucleotide phosphate - reduced + Ammonium  (cytosol)
   Genes: 469586.3.peg.3117 or 469586.3.peg.3165

7. L-Glutamate:NADP+ oxidoreductase (transaminating)
   2 L-glutamate(1-) + Nicotinamide adenine dinucleotide phosphate ⇌ 2-Oxoglutarate + L-glutamine + proton + Nicotinamide adenine dinucleotide phosphate - reduced  (cytosol)
   Genes: 469586.3.peg.992 and 469586.3.peg.993

8. glutamate synthase (NADPH), EC 1.4.1.13
   2-Oxoglutarate + L-glutamine + proton + Nicotinamide adenine dinucleotide phosphate - reduced → 2 L-glutamate(1-) + Nicotinamide adenine dinucleotide phosphate  (cytosol)
   Genes: (469586.3.peg.2096 or 469586.3.peg.993) and 469586.3.peg.992

Subsystem: Glutamate metabolism